One subsystem of AGORA2 Actinomyces massiliensis 4401292, a genome-scale metabolic model of Actinomyces massiliensis 4401292, version 2.01: 50 reactions and 30 genes.

- AMP + ATP <-> 2 ADP in the cytosol. Adenylate Kinase (EC 2.7.4.3), encoded by W5W_RS0106025.
- ATP -> 3,5-cyclic AMP(1-) + Diphosphate in the cytosol. Adenylate Cyclase (EC 4.6.1.1), encoded by (W5W_RS0111595 or W5W_RS0112335 or W5W_RS0111945 or W5W_RS0112865) or (W5W_RS0111595 or W5W_RS0112335 or W5W_RS0111945 or W5W_RS0112865).
- ADPribose + Water -> AMP + 2 proton + alpha-D-Ribose 5-phosphate in the cytosol. ADPribose Diphosphatase (EC 3.6.1.13), encoded by W5W_RS0108505.
- L-aspartate + GTP + IMP -> N6-(1,2-Dicarboxyethyl)-AMP + GDP + 2 proton + hydrogenphosphate in the cytosol. Adenylosuccinate Synthase (EC 6.3.4.4), encoded by W5W_RS0104335.
- Water + adenosine 3,5-bismonophosphate(4-) -> AMP + hydrogenphosphate in the cytosol. 3, 5-Bisphosphate Nucleotidase (EC 3.1.3.7, 3.1.3.97), no gene assigned.
- ATP + CMP <-> ADP + CDP in the cytosol. Cytidylate Kinase (CMP) (EC 2.7.4.14, 2.7.4.25), no gene assigned.
- ATP + CDP <-> ADP + CTP in the cytosol. Nucleoside-Diphosphate Kinase (ATP:CDP) (EC 2.7.4.6), encoded by W5W_RS0107440.
- CTP + Water + proton -> Ammonium + UTP in the cytosol. dCTP deaminase (EC 3.5.4.13), encoded by W5W_RS0104225.
- ATP + Ammonium + UTP -> ADP + CTP + 2 proton + hydrogenphosphate in the cytosol. CTP Synthase (NH3) (EC 6.3.4.2), encoded by W5W_RS0108500.
- CTP + Reduced thioredoxin -> dCTP + Water + Oxidized thioredoxin in the cytosol. ribonucleoside-triphosphate reductase (CTP) (EC 1.17.4.2), encoded by W5W_RS0103440.
- dCTP + Water + proton -> dUTP + Ammonium in the cytosol. dCTP deaminase (EC 3.5.4.13), encoded by W5W_RS0104225.
- ATP + dUDP <-> ADP + dUTP in the cytosol. Nucleoside-Diphosphate Kinase (ATP:dUDP) (EC 2.7.4.6), encoded by W5W_RS0107440.
- ATP + dCDP <-> ADP + dCTP in the cytosol. Nucleoside-Diphosphate Kinase (ATP:dCDP) (EC 2.7.4.6), encoded by W5W_RS0107440.
- ATP + UDP <-> ADP + UTP in the cytosol. Nucleoside-Diphosphate Kinase (ATP:UDP) (EC 2.7.4.6), encoded by W5W_RS0107440.
- Reduced thioredoxin + UTP -> dUTP + Water + Oxidized thioredoxin in the cytosol. ribonucleoside-triphosphate reductase (UTP) (EC 1.17.4.2), encoded by W5W_RS0103440.
- CDP + Reduced thioredoxin -> dCDP + Water + Oxidized thioredoxin in the cytosol. Ribonucleoside-Diphosphate Reductase (CDP) (EC 1.17.4.1), encoded by (W5W_RS0101805 or W5W_RS0101840) and (W5W_RS0101810 or W5W_RS0101845) and W5W_RS0101760.
- ATP + dGMP <-> ADP + dGDP in the cytosol. Deoxyguanylate Kinase (dGMP:ATP) (EC 2.7.4.12, 2.7.4.13, 2.7.4.8), encoded by W5W_RS0109530.
- ATP + dGDP <-> ADP + dGTP in the cytosol. Nucleoside-Diphosphate Kinase (ATP:dGDP) (EC 2.7.4.6), encoded by W5W_RS0107440.
- dGTP + Water -> Deoxyguanosine + triphosphate(5-) in the cytosol. Nucleoside triphosphate tripolyhydrolase (EC 3.1.5.1), encoded by W5W_RS0108650.
- AMP + triphosphate(5-) <-> ADP + Diphosphate in the cytosol. adenylate kinase (Inorganic triphosphate) (EC 2.7.4.3), encoded by W5W_RS0106025.
- Deoxyuridine + hydrogenphosphate <-> 2-Deoxy-D-ribose 1-phosphate + uracil in the cytosol. Deoxyuridine Phosphorylase (EC 2.4.2.1, 2.4.2.2, 2.4.2.3, 2.4.2.4), encoded by W5W_RS0101320.
- Water + IMP + Nicotinamide adenine dinucleotide -> proton + Nicotinamide adenine dinucleotide - reduced + Xanthosine 5-phosphate in the cytosol. IMP Dehydrogenase (EC 1.1.1.205), encoded by W5W_RS0106235 or W5W_RS0101500.
- ATP + L-glutamine + Water + Xanthosine 5-phosphate -> AMP + L-glutamate + GMP + 2 proton + Diphosphate in the cytosol. GMP Synthase (EC 6.3.5.2), encoded by W5W_RS0106385.
- ATP + GMP <-> ADP + GDP in the cytosol. Guanylate Kinase (GMP:ATP) (EC 2.7.4.8), encoded by W5W_RS0109530.
- dATP + GMP <-> dADP + GDP in the cytosol. guanylate kinase (GMPdATP) (EC 2.7.4.8), encoded by W5W_RS0109530.
- ATP + dADP <-> ADP + dATP in the cytosol. Nucleoside-Diphosphate Kinase (ATP:dADP) (EC 2.7.4.6), encoded by W5W_RS0107440.
- ATP + dAMP(2-) <-> ADP + dADP in the cytosol. ATP:AMP Phosphotransferase Ec:2.7.4.11, encoded by W5W_RS0106025.
- GMP + Water -> Guanosine + hydrogenphosphate in the cytosol. 5-Nucleotidase (GMP) (EC 3.1.3.5), encoded by W5W_RS14605.
- Guanosine + Water -> Guanine + D-ribose in the cytosol. Guanosine ribohydrolase (EC 3.2.2.1), encoded by W5W_RS0100580 or W5W_RS0100570.
- Water + Xanthosine 5-phosphate -> hydrogenphosphate + xanthosine in the cytosol. 5-Nucleotidase (XMP) (EC 3.1.3.5), encoded by W5W_RS14605.
- hydrogenphosphate + xanthosine <-> alpha-D-Ribose 1-phosphate + Xanthine in the cytosol. Purine-Nucleoside Phosphorylase (Xanthosine) (EC 2.4.2.-, 2.4.2.1), encoded by W5W_RS0101320.
- Adenosine + hydrogenphosphate <-> Adenine + alpha-D-Ribose 1-phosphate in the cytosol. Purine-Nucleoside Phosphorylase (Adenosine) (EC 2.4.2.1), encoded by W5W_RS0101320.
- Water + xanthosine -> D-ribose + Xanthine in the cytosol. Xanthosine hydrolase (EC 3.2.2.8), encoded by W5W_RS0100580 or W5W_RS0100570.
- Water + Inosine -> Hypoxanthine + D-ribose in the cytosol. Inosine hydrolase (EC 3.2.2.8), encoded by W5W_RS0100580 or W5W_RS0100570.
- ATP + GDP <-> ADP + GTP in the cytosol. Nucleoside-Diphosphate Kinase (ATP:GDP) (EC 2.7.4.6), encoded by W5W_RS0107440.
- ATP + IDP(3-) <-> ADP + ITP(3-) in the cytosol. Nucleoside-Diphosphate Kinase (ATP:IDP) (EC 2.7.4.6), encoded by W5W_RS0107440.
- dAMP(2-) + Water -> 2-deoxyadenosine + hydrogenphosphate in the cytosol. 5-Nucleotidase (dAMP) (EC 3.1.3.5, 3.1.3.89), encoded by W5W_RS14605.
- 2-deoxyadenosine + Water + proton -> Deoxyinosine + Ammonium in the cytosol. Deoxyadenosine Deaminase (EC 3.5.4.4), encoded by W5W_RS0105600.
- AMP + Water -> Adenosine + hydrogenphosphate in the cytosol. 5-Nucleotidase (AMP) (EC 3.1.3.5), encoded by W5W_RS14605.
- dGMP + Water -> Deoxyguanosine + hydrogenphosphate in the cytosol. 5-Nucleotidase (dGMP) (EC 3.1.3.5, 3.1.3.89), encoded by W5W_RS14605.
- ADP + Reduced thioredoxin -> dADP + Water + Oxidized thioredoxin in the cytosol. Ribonucleoside-Diphosphate Reductase (ADP) (EC 1.17.4.1), encoded by W5W_RS0101760 and (W5W_RS0101810 or W5W_RS0101845) and (W5W_RS0101805 or W5W_RS0101840).
- GDP + Reduced thioredoxin -> dGDP + Water + Oxidized thioredoxin in the cytosol. Ribonucleoside-Diphosphate Reductase (GDP) (EC 1.17.4.1), encoded by (W5W_RS0101805 or W5W_RS0101840) and W5W_RS0101760 and (W5W_RS0101845 or W5W_RS0101810).
- Reduced thioredoxin + UDP -> dUDP + Water + Oxidized thioredoxin in the cytosol. Ribonucleoside-Diphosphate Reductase (UDP) (EC 1.17.4.1), encoded by (W5W_RS0101840 or W5W_RS0101805) and W5W_RS0101760 and (W5W_RS0101810 or W5W_RS0101845).
- ATP + Reduced thioredoxin -> dATP + Water + Oxidized thioredoxin in the cytosol. ribonucleoside-triphosphate reductase (ATP) (EC 1.17.4.2), encoded by W5W_RS0103440.
- GTP + Reduced thioredoxin -> dGTP + Water + Oxidized thioredoxin in the cytosol. ribonucleoside-triphosphate reductase (GTP) (EC 1.17.4.2), encoded by W5W_RS0103440.
- ATP + proton + sulfate -> 5-adenylyl sulfate(2-) + Diphosphate in the cytosol. Sulfate Adenylyltransferase (EC 2.7.7.4), encoded by W5W_RS0107385 or W5W_RS0107380.
- dUMP + 5,10-Methylenetetrahydrofolate -> 7,8-Dihydrofolate + dTMP in the cytosol. Thymidylate Synthase (EC 2.1.1.45), encoded by W5W_RS0114245.
- ATP + dTMP -> ADP + dTDP in the cytosol. DTMP Kinase (EC 2.7.4.12, 2.7.4.13, 2.7.4.9), encoded by W5W_RS0100685.
- ATP + dTDP <-> ADP + dTTP in the cytosol. Nucleoside-Diphosphate Kinase (ATP:dTDP) (EC 2.7.4.6), encoded by W5W_RS0107440.
- ATP + UMP <-> ADP + UDP in the cytosol. UMP Kinase (EC 2.7.4.14, 2.7.4.22, 2.7.4.4), no gene assigned.

Genes: W5W_RS0106025, W5W_RS0111595, W5W_RS0112335, W5W_RS0111945, W5W_RS0112865, W5W_RS0108505, W5W_RS0104335, W5W_RS0108500, W5W_RS0105600, W5W_RS0104225, W5W_RS0109530, W5W_RS0100685, W5W_RS0101320, W5W_RS0106385, W5W_RS0100580, W5W_RS0100570, W5W_RS0106235, W5W_RS0101500, W5W_RS0107440, W5W_RS14605, W5W_RS0108650, W5W_RS0101760, W5W_RS0101810, W5W_RS0101845, W5W_RS0101805, W5W_RS0101840, W5W_RS0103440, W5W_RS0107385, W5W_RS0107380, W5W_RS0114245

Subsystem: Nucleotide interconversion